Model Exported from COBRA Toolbox (emilpaulitz/PCM), a genome-scale metabolic model of an organism or community that the file does not name: subsystems with one or two reactions (part 2 of 3)

pyruvate decarboxylation
1. Pyr dehydrogenase, EC 1.2.4.1
   (R)-N6-lipoyl-L-lysyl-[protein] + 2-(alpha-Hydroxyethyl)thiamine diphosphate → ThPP, Thiamine pyrophosphate + (R)-N6-(S8-acetyldihydrolipoyl)-L-lysine residue  (chloroplast)
   Genes: LOC125188973 or LOC125196267 or LOC125197323 or LOC125202643 or LOC125208933 or lcl_NC_062965.1_prot_XP_047957050.1_2798 or lcl_NC_062967.1_prot_XP_047964423.1_8487 or lcl_NC_062969.1_prot_XP_047942065.1_1607 or lcl_NC_062970.1_prot_XP_047950672.1_6121 or lcl_NC_062970.1_prot_XP_047952014.1_3018
2. DHL acetyltransferase, EC 2.3.1.12
   CoA + (R)-N6-(S8-acetyldihydrolipoyl)-L-lysine residue ⇌ [FA0705] CoA 2:0 [Acetyl coenzyme A] + (R)-N6-dihydrolipoyl-L-lysyl-(protein)  (chloroplast)
   Genes: LOC125207387

MetaCyc:UDP-alpha-D-galactose biosynthesis
1. UDPG epimerase, EC 5.1.3.2
   UDP-Glucose ⇌ UDP-alpha-D-galactose  (chloroplast)

UDP-galactose synthesis
1. UDPG epimerase, EC 5.1.3.2
   UDP-Glucose ⇌ UDP-alpha-D-galactose  (chloroplast)

lysophosphatidic acid synthesis, chloroplast
1. glycerol 3-phosphate acyltransferase, EC 2.3.1.15
   sn-Glycerol 3-phosphate [chloroplast] + [FA0706] 16:0-acp [Hexadecanoyl-[acyl-carrier-protein]] [chloroplast] → holo-[acyl-carrier-protein] [chloroplast] + [GP1005] LPA(16:0/0:0) [chloroplastMembrane]
   Genes: LOC125214421 or LOC125221688
   Evidence: PMID 16774646
2. glycerol 3-phosphate acyltransferase, EC 2.3.1.15
   sn-Glycerol 3-phosphate [chloroplast] + [FA0706] 18:1(9Z)-acp [Oleoyl-(acyl-carrier-protein)] [chloroplast] → holo-[acyl-carrier-protein] [chloroplast] + [GP1005] LPA(18:1(9Z)/0:0), prokaryotic [chloroplastMembrane]
   Genes: LOC125214421 or LOC125221688
   Evidence: PMID 16774646

phosphatidic acid synthesis, chloroplast
1. 1-acyl-sn-glycerol-3-phosphate acyltransferase, EC 2.3.1.n4
   [FA0706] 16:0-acp [Hexadecanoyl-[acyl-carrier-protein]] [chloroplast] + [GP1005] LPA(16:0/0:0) [chloroplastMembrane] → holo-[acyl-carrier-protein] [chloroplast] + [GP1001] PA(16:0/16:0) [chloroplastMembrane]
   Evidence: PMID 15169931
2. 1-acyl-sn-glycerol-3-phosphate acyltransferase, EC 2.3.1.n4
   [FA0706] 16:0-acp [Hexadecanoyl-[acyl-carrier-protein]] [chloroplast] + [GP1005] LPA(18:1(9Z)/0:0), prokaryotic [chloroplastMembrane] → holo-[acyl-carrier-protein] [chloroplast] + [GP1001] PA(18:1(9Z)/16:0), prokaryotic [chloroplastMembrane]
   Evidence: PMID 15169931

CDP-diacylglycerol synthesis, chloroplast
1. CDP-diacylglycerol synthase, EC 2.7.7.41
   Cytidine triphosphate [chloroplast] + H+, proton [chloroplast] + [GP1001] PA(18:1(9Z)/16:0), prokaryotic [chloroplastMembrane] → Diphosphate, Pyrophosphate [chloroplast] + [GP1301] CDP-DG(18:1(9Z)/16:0), prokaryotic [chloroplastMembrane]

phosphatidylglycerol synthesis, chloroplast
1. phosphatidylglycerol-phosphate phosphatase, EC 3.1.3.27
   H2O, water [chloroplast] + [GP0501] PGP(18:1(9Z)/16:0), prokaryotic [chloroplastMembrane] → Orthophosphate [chloroplast] + [GP0401] PG(18:1(9Z)/16:0), prokaryotic [chloroplastMembrane]

phosphatidylglycerophosphate synthesis, chloroplast
1. phosphatidylglycerol-phosphate synthase, EC 2.7.8.5
   sn-Glycerol 3-phosphate [chloroplast] + [GP1301] CDP-DG(18:1(9Z)/16:0), prokaryotic [chloroplastMembrane] → Cytidine 5-monophosphate [chloroplast] + H+, proton [chloroplast] + [GP0501] PGP(18:1(9Z)/16:0), prokaryotic [chloroplastMembrane]

MetaCyc:sulfoquinovosyl diacylglycerol biosynthesis
1. UDP-sulfoquinovose synthase, EC 3.13.1.1
   UDP-Glucose + H+, proton + Sulfite → H2O, water + UDP-6-sulfoquinovose  (chloroplast)
   Genes: LOC125213940

sulfolipid synthesis, prokaryotic pathway
1. sulfoquinovosyl transferase, EC 2.4.1.-
   UDP-6-sulfoquinovose [chloroplast] + [GL0201] DG(18:1(9Z)/16:0), prokaryotic [chloroplastMembrane] → Uridine diphosphate [chloroplast] + H+, proton [chloroplast] + [GL0501] SQDG(18:1(9Z)/16:0), prokaryotic [chloroplastMembrane]

lipid remodeling, heat shock stress
1. heat Inducible Lipase, EC 3.1.1.-
   H2O, water [chloroplast] + [GL0501] MGDG(18:2(9Z,12Z)_18:3(9Z,12Z,15Z)) [chloroplastMembrane] → H+, proton [chloroplast] + [FA0101] FA 18:3(9Z,12Z,15Z) [chloroplastMembrane] + [GL0401] MGMG(0:0/18:2(9Z,12Z)) [chloroplast]
2. galactosylacylglycerol O-acyltransferase, EC 2.3.1.141
   [FA0706] 16:0-acp [Hexadecanoyl-[acyl-carrier-protein]] [chloroplast] + [GL0401] MGMG(0:0/18:2(9Z,12Z)) [chloroplast] → holo-[acyl-carrier-protein] [chloroplast] + [GL0501] MGDG(16:0/18:2(9Z,12Z)), eukaryotic [chloroplastMembrane]

MetaCyc:alpha-linolenate metabolites biosynthesis
1. 13-lipoperoxidase, EC 1.13.11.12
   O2, oxygen [chloroplast] + [FA0101] FA 18:3(9Z,12Z,15Z) [chloroplastMembrane] → [FA0200] FA 18:3;O2 [(9Z,11E,15Z)-(13S)-Hydroperoxyoctadeca-9,11,15-trienoate] [chloroplastMembrane]
   Genes: LOC125207176
2. rxn07654, EC 1.13.11.12
   O2, oxygen + (9Z,12Z,15Z)-Octadecatrienoic acid → 9(S)-HPOT  (chloroplast)
   Genes: LOC125207176
   Note: Imported from aragem model, gpr from Uniprot

MetaCyc:jasmonic acid biosynthesis
1. 13-lipoperoxidase, EC 1.13.11.12
   O2, oxygen [chloroplast] + [FA0101] FA 18:3(9Z,12Z,15Z) [chloroplastMembrane] → [FA0200] FA 18:3;O2 [(9Z,11E,15Z)-(13S)-Hydroperoxyoctadeca-9,11,15-trienoate] [chloroplastMembrane]
   Genes: LOC125207176

MetaCyc:traumatin and (Z)-3-hexen-1-yl acetate biosynthesis
1. 13-lipoperoxidase, EC 1.13.11.12
   O2, oxygen [chloroplast] + [FA0101] FA 18:3(9Z,12Z,15Z) [chloroplastMembrane] → [FA0200] FA 18:3;O2 [(9Z,11E,15Z)-(13S)-Hydroperoxyoctadeca-9,11,15-trienoate] [chloroplastMembrane]
   Genes: LOC125207176

oxylipin metabolism
1. 13-lipoperoxidase, EC 1.13.11.12
   O2, oxygen [chloroplast] + [FA0101] FA 18:3(9Z,12Z,15Z) [chloroplastMembrane] → [FA0200] FA 18:3;O2 [(9Z,11E,15Z)-(13S)-Hydroperoxyoctadeca-9,11,15-trienoate] [chloroplastMembrane]
   Genes: LOC125207176

MetaCyc:geranyl diphosphate biosynthesis
1. dimethylallyltranstransferase_d0, EC 2.5.1.1
   [PR0101] Isopentenyl_diphosphate + Dimethylallyl_diphosphate → Diphosphate, Pyrophosphate + Geranyl_diphosphate  (chloroplast)

MetaCyc:trans, trans-farnesyl diphosphate biosynthesis
1. dimethylallyltranstransferase_d0, EC 2.5.1.1
   [PR0101] Isopentenyl_diphosphate + Dimethylallyl_diphosphate → Diphosphate, Pyrophosphate + Geranyl_diphosphate  (chloroplast)
2. (2E,6E)-farnesyl diphosphate synthase, EC 2.5.1.10
   [PR0101] Isopentenyl_diphosphate + Geranyl_diphosphate → Diphosphate, Pyrophosphate + [PR010301] trans_trans-Farnesyl_diphosphate  (chloroplast)

MetaCyc:polyisoprenoid biosynthesis
1. (2E,6E)-farnesyl diphosphate synthase, EC 2.5.1.10
   [PR0101] Isopentenyl_diphosphate + Geranyl_diphosphate → Diphosphate, Pyrophosphate + [PR010301] trans_trans-Farnesyl_diphosphate  (chloroplast)

MetaCyc:geranylgeranyl diphosphate biosynthesis
1. geranylgeranyl pyrophosphate synthetase d0, EC 2.5.1.29
   [PR0101] Isopentenyl_diphosphate + [PR010301] trans_trans-Farnesyl_diphosphate ⇌ Diphosphate, Pyrophosphate + Geranylgeranyl_diphosphate  (chloroplast)

MetaCyc:plaunotol biosynthesis
1. geranylgeranyl pyrophosphate synthetase d0, EC 2.5.1.29
   [PR0101] Isopentenyl_diphosphate + [PR010301] trans_trans-Farnesyl_diphosphate ⇌ Diphosphate, Pyrophosphate + Geranylgeranyl_diphosphate  (chloroplast)

MetaCyc:alpha-carotene biosynthesis
1. carotenoid psi-end group lyase (decyclizing); 5.5.1.18
   Lycopene → delta-Carotene  (chloroplast)
   Genes: LOC125197377
2. carotenoid beta-end group lyase (decyclizing); 5.5.1.19
   delta-Carotene → alpha-Carotene  (chloroplast)
   Genes: LOC125218309 or lcl_NC_062969.1_prot_XP_047939068.1_2972

MetaCyc:lutein biosynthesis
1. carotenoid beta-end group lyase (decyclizing); 5.5.1.19
   delta-Carotene → alpha-Carotene  (chloroplast)
   Genes: LOC125218309 or lcl_NC_062969.1_prot_XP_047939068.1_2972

MetaCyc:L-asparagine biosynthesis I
1. L-aspartate:L-glutamine amido-ligase (AMP-forming), EC 6.3.5.4
   H2O, water + Adenosine 5-triphosphate + Aspartate + Glutamine → Diphosphate, Pyrophosphate + Adenosine 5-monophosphate + Glutamate + H+, proton + L-Asparagine  (chloroplast)

MetaCyc:4-aminobenzoate biosynthesis I
1. chorismate:L-glutamine aminotransferase; 2.6.1.85
   Glutamine + H+, proton + Chorismate → Glutamate + 4-Amino-4-deoxychorismate  (chloroplast)
2. 4-amino-4-deoxychorismate pyruvate-lyase; 4.1.3.38
   4-Amino-4-deoxychorismate → Pyruvate + H+, proton + 4-Aminobenzoate; p-ABA  (chloroplast)
   Genes: (At1g24807 and At2g29690 and At3g55870 and (lcl_NC_062968.1_prot_XP_047976789.1_1849 or lcl_NC_062968.1_prot_XP_047983345.1_894)) or (lcl_NC_062968.1_prot_XP_047976789.1_1849 and At2g29690 and At3g55870 and (lcl_NC_062968.1_prot_XP_047976789.1_1849 or lcl_NC_062968.1_prot_XP_047983345.1_894)) or (At1g25220 and At2g29690 and At3g55870 and (lcl_NC_062968.1_prot_XP_047976789.1_1849 or lcl_NC_062968.1_prot_XP_047983345.1_894)) or (At1g24807 and At2g29690 and At5g05730 and (lcl_NC_062968.1_prot_XP_047976789.1_1849 or lcl_NC_062968.1_prot_XP_047983345.1_894)) or (lcl_NC_062968.1_prot_XP_047976789.1_1849 and At2g29690 and At5g05730 and (lcl_NC_062968.1_prot_XP_047976789.1_1849 or lcl_NC_062968.1_prot_XP_047983345.1_894)) or (At1g25220 and At2g29690 and At5g05730 and (lcl_NC_062968.1_prot_XP_047976789.1_1849 or lcl_NC_062968.1_prot_XP_047983345.1_894))

MetaCyc:trans-zeatin biosynthesis
1. 2-isopentenyl-diphosphate:AMP delta2-isopentenyltransferase, EC 2.5.1.27
   Adenosine 5-monophosphate + 2 H+, proton + Dimethylallyl_diphosphate → Diphosphate, Pyrophosphate + N6-Prenyladenosine 5'-phosphate  (chloroplast)
   Genes: LOC125192818

MetaCyc:nitric oxide biosynthesis I (plants)
1. L-arginine,NADPH:oxygen oxidoreductase (N-(omega)-hydroxyarginine-forming), EC 1.14.13.39
   NADPH + O2, oxygen + L-Arginine + H+, proton → H2O, water + NADP+ + N(omega)-Hydroxyarginine  (chloroplast)
   Genes: LOC125185195
2. N-(omega)-Hydroxyarginine,NADPH:oxygen oxidoreductase (nitric-oxide-forming), EC 1.14.13.39
   NADPH + 2 O2, oxygen + H+, proton + 2 N(omega)-Hydroxyarginine → 2 H2O, water + NADP+ + 2 L-Citrulline + 2 Nitric oxide  (chloroplast)
   Genes: LOC125185195

MetaCyc:3-(4-hydroxyphenyl)pyruvate biosynthesis
1. L-tyrosine:2-oxoglutarate aminotransferase, EC 2.6.1.1, 2.6.1.9
   alpha-Ketoglutarate, 2-Oxoglutarate + H+, proton + L-Tyrosine ⇌ Glutamate + 3-(4-Hydroxyphenyl)pyruvate  (chloroplast)
   Genes: LOC125213417 or LOC125215801 or lcl_NC_062967.1_prot_XP_047973310.1_284 or lcl_NC_062969.1_prot_XP_047941463.1_6017 or lcl_NC_062970.1_prot_XP_047951881.1_3634

MetaCyc:gamma-glutamyl cycle
1. L-cysteinylglycine dipeptidase, EC 3.4.11.1, 3.4.11.2, 3.4.11.23, 3.4.13.-
   H2O, water + Cys-Gly → Glycine + Cysteine  (chloroplast)
   Genes: LOC125194237 or LOC125213543
   Note: Imported from aragem model, gpr from Uniprot
2. 5-oxo-L-proline amidohydrolase (ATP-hydrolysing), EC 3.5.2.9
   2 H2O, water + Adenosine 5-triphosphate + 5-Oxoproline → Adenosine 5-diphosphate + Orthophosphate + Glutamate + 2 H+, proton  (chloroplast)
   Genes: Potri.017G124400 or Potri.004G091000
   Note: Evidence and GPR from Uniprot or BRENDA

MetaCyc:glutathione degradation
1. L-cysteinylglycine dipeptidase, EC 3.4.11.1, 3.4.11.2, 3.4.11.23, 3.4.13.-
   H2O, water + Cys-Gly → Glycine + Cysteine  (chloroplast)
   Genes: LOC125194237 or LOC125213543
   Note: Imported from aragem model, gpr from Uniprot

MetaCyc:pyrimidine salvage pathway
1. GTP:uridine 5'-phosphotransferase, EC 2.7.1.48
   Guanosine triphosphate + Uridine → Guanosine diphosphate + H+, proton + Uridine 5-phosphate  (chloroplast)
   Genes: lcl_NC_062968.1_prot_XP_047978870.1_3308
   Note: Imported from aragem model, gpr from Uniprot
2. UMP:diphosphate phospho-alpha-D-ribosyltransferase, EC 2.4.2.9
   Diphosphate, Pyrophosphate + Uridine 5-phosphate ⇌ Uracil + 5-Phosphoribosyl 1-pyrophosphate  (chloroplast)
   Genes: LOC125218938 or lcl_NC_062968.1_prot_XP_047976705.1_5492

MetaCyc:phytate degradation I
1. 1D-myo-inositol 1-phosphate phosphohydrolase, EC 3.1.3.25
   H2O, water + Inositol 1-phosphate → Orthophosphate + 2 H+, proton + myo-Inositol  (chloroplast)
   Genes: LOC125187025 or LOC125205415
   Note: Imported from aragem model, gpr from Uniprot

MetaCyc:D-myo-inositol (1,4,5)-trisphosphate degradation
1. D-myo-inositol-1,4-bisphosphate 1-phosphohydrolase, EC 3.1.3.57
   H2O, water + 1D-myo-Inositol 1,4-bisphosphate → Orthophosphate + 2 H+, proton + myo-Inositol 4-phosphate  (chloroplast)
   Genes: LOC125205534
   Note: Imported from aragem model, gpr from Uniprot
2. 1D-myo-inositol 4-phosphate phosphohydrolase, EC 3.1.3.25
   H2O, water + myo-Inositol 4-phosphate → Orthophosphate + 2 H+, proton + myo-Inositol  (chloroplast)
   Genes: LOC125187025 or LOC125205415
   Note: Imported from aragem model, gpr from Uniprot

MetaCyc:myo-inositol biosynthesis
1. 1D-myo-inositol 3-phosphate phosphohydrolase, EC 3.1.3.25
   H2O, water + 1D-myo-Inositol 3-phosphate → Orthophosphate + 2 H+, proton + myo-Inositol  (chloroplast)
   Genes: LOC125187025 or LOC125205415
   Note: Imported from aragem model, gpr from Uniprot

MetaCyc:methylglyoxal degradation I
1. (R)-S-Lactoylglutathione hydrolase, EC 3.1.2.6
   H2O, water + (R)-S-Lactoylglutathione ⇌ Glutathione + 2 H+, proton + (R)-Lactate  (chloroplast)
   Genes: LOC125216753
2. (R)-S-Lactoylglutathione methylglyoxal-lyase (isomerizing), EC 4.4.1.5
   (R)-S-Lactoylglutathione ⇌ Glutathione + H+, proton + Methylglyoxal  (chloroplast)
   Genes: LOC125192572 or LOC125201573

MetaCyc:methylglyoxal degradation VIII
1. (R)-S-Lactoylglutathione hydrolase, EC 3.1.2.6
   H2O, water + (R)-S-Lactoylglutathione ⇌ Glutathione + 2 H+, proton + (R)-Lactate  (chloroplast)
   Genes: LOC125216753
2. (R)-S-Lactoylglutathione methylglyoxal-lyase (isomerizing), EC 4.4.1.5
   (R)-S-Lactoylglutathione ⇌ Glutathione + H+, proton + Methylglyoxal  (chloroplast)
   Genes: LOC125192572 or LOC125201573

MetaCyc:guanosine deoxyribonucleotides de novo biosynthesis I
1. ATP:dGDP phosphotransferase, EC 2.7.4.6
   Adenosine 5-triphosphate + H+, proton + dGDP → Adenosine 5-diphosphate + dGTP  (chloroplast)
   Genes: LOC125211145 or LOC125216662

MetaCyc:lysine degradation II
1. 2-oxoadipate dehydrogenase complex, EC 1.2.1.-
   NAD+ + CoA + 3 H+, proton + 2-Oxoadipate → NADH + CO2, carbon dioxide + Glutaryl-CoA  (chloroplast)
   Genes: lcl_NC_062965.1_prot_XP_047956458.1_4656 or lcl_NC_062965.1_prot_XP_047960645.1_7199 or lcl_NC_062965.1_prot_XP_047960721.1_7198 or lcl_NC_062967.1_prot_XP_047969274.1_8284 or lcl_NC_062968.1_prot_XP_047978117.1_823 or lcl_NC_062968.1_prot_XP_047980866.1_3618 or lcl_NC_062968.1_prot_XP_047980867.1_3619 or lcl_NC_062968.1_prot_XP_047980872.1_131 or lcl_NC_062970.1_prot_XP_047950914.1_5829
   Note: Imported from aragem model, gpr from Uniprot
2. acetyl-CoA:acetyl-CoA C-acetyltransferase, EC 2.3.1.16, 2.3.1.9
   2 [FA0705] CoA 2:0 [Acetyl coenzyme A] + 4 H+, proton ⇌ CoA + Acetoacetyl-CoA  (chloroplast)
   Genes: lcl_NC_062969.1_prot_XP_047940479.1_59 or lcl_NC_062969.1_prot_XP_047940480.1_60 or lcl_NC_062970.1_prot_XP_047950933.1_6605
   Note: Evidence and GPR from Uniprot or BRENDA

MetaCyc:lysine degradation III
1. 2-oxoadipate dehydrogenase complex, EC 1.2.1.-
   NAD+ + CoA + 3 H+, proton + 2-Oxoadipate → NADH + CO2, carbon dioxide + Glutaryl-CoA  (chloroplast)
   Genes: lcl_NC_062965.1_prot_XP_047956458.1_4656 or lcl_NC_062965.1_prot_XP_047960645.1_7199 or lcl_NC_062965.1_prot_XP_047960721.1_7198 or lcl_NC_062967.1_prot_XP_047969274.1_8284 or lcl_NC_062968.1_prot_XP_047978117.1_823 or lcl_NC_062968.1_prot_XP_047980866.1_3618 or lcl_NC_062968.1_prot_XP_047980867.1_3619 or lcl_NC_062968.1_prot_XP_047980872.1_131 or lcl_NC_062970.1_prot_XP_047950914.1_5829
   Note: Imported from aragem model, gpr from Uniprot

MetaCyc:pyrimidine deoxyribonucleotide phosphorylation
1. ATP:dTDP phosphotransferase, EC 2.7.4.6
   Adenosine 5-triphosphate + H+, proton + dTDP ⇌ Adenosine 5-diphosphate + dTTP  (chloroplast)
   Genes: LOC125211145 or LOC125216662
2. ATP:dCDP phosphotransferase, EC 2.7.4.6
   Adenosine 5-triphosphate + H+, proton + dCDP ⇌ Adenosine 5-diphosphate + dCTP  (chloroplast)
   Genes: LOC125211145 or LOC125216662

MetaCyc:thiamine diphosphate biosynthesis IV (eukaryotes)
1. 2-methyl-4-amino-5-hydroxymethylpyrimidine-diphosphate:4-methyl-5-(2-phosphoethyl)-thiazole 2-methyl-4-aminopyridine-5-methenyltransferase, EC 2.5.1.3
   4-Amino-5-hydroxymethyl-2-methylpyrimidine diphosphate + 4-Methyl-5-(2-phosphooxyethyl)thiazole → Diphosphate, Pyrophosphate + Thiamin monophosphate  (chloroplast)
   Genes: LOC125203692
   Note: Imported from aragem model, gpr from Uniprot
2. thiamin monophosphate phosphohydrolase, EC 3.1.3.1, 3.1.3.100, 3.1.3.2
   H2O, water + Thiamin monophosphate → Orthophosphate + Thiamine  (chloroplast)
   Genes: LOC125215734
   Note: Imported from aragem model, gpr from Uniprot

MetaCyc:detoxification of reactive carbonyls in chloroplasts
1. aldose reductase (methylglyoxal), EC 1.1.1.-
   NADPH + H+, proton + Methylglyoxal → NADP+ + Hydroxyacetone  (chloroplast)
   Genes: lcl_NC_062969.1_prot_XP_047938864.1_4157 or lcl_NC_062969.1_prot_XP_047938865.1_4156 or lcl_NC_062969.1_prot_XP_047939302.1_399 or lcl_NC_062970.1_prot_XP_047946753.1_175 or lcl_NC_062970.1_prot_XP_047946754.1_176 or lcl_NC_062970.1_prot_XP_047947923.1_5032 or lcl_NC_062970.1_prot_XP_047947925.1_5033 or lcl_NC_062970.1_prot_XP_047950394.1_6641
   Note: Imported from aragem model, gpr from Uniprot

MetaCyc:methylglyoxal degradation III
1. aldose reductase (methylglyoxal), EC 1.1.1.-
   NADPH + H+, proton + Methylglyoxal → NADP+ + Hydroxyacetone  (chloroplast)
   Genes: lcl_NC_062969.1_prot_XP_047938864.1_4157 or lcl_NC_062969.1_prot_XP_047938865.1_4156 or lcl_NC_062969.1_prot_XP_047939302.1_399 or lcl_NC_062970.1_prot_XP_047946753.1_175 or lcl_NC_062970.1_prot_XP_047946754.1_176 or lcl_NC_062970.1_prot_XP_047947923.1_5032 or lcl_NC_062970.1_prot_XP_047947925.1_5033 or lcl_NC_062970.1_prot_XP_047950394.1_6641
   Note: Imported from aragem model, gpr from Uniprot

MetaCyc:putrescine degradation IV
1. 4-aminobutanal:NAD+ 1-oxidoreductase;, EC 1.2.1.19, 1.2.1.3
   H2O, water + NAD+ + 4-Aminobutyraldehyde → NADH + H+, proton + 4-Aminobutanoate  (chloroplast)
   Genes: lcl_NC_062965.1_prot_XP_047956458.1_4656
   Note: Imported from aragem model, gpr from Uniprot

MetaCyc:glycine betaine biosynthesis III (plants)
1. p-cumic alcohol:NAD+ oxidoreductase, EC 1.2.1.8
   H2O, water + NAD+ + Betaine aldehyde ⇌ NADH + 2 H+, proton + Betaine  (chloroplast)
   Genes: lcl_NC_062965.1_prot_XP_047956458.1_4656
   Note: Imported from aragem model, gpr from Uniprot

MetaCyc:selenate reduction
1. ATP:selenate adenylyltransferase, EC 2.7.7.4
   Adenosine 5-triphosphate + H+, proton + Selenate → Diphosphate, Pyrophosphate + Adenylyl selenate  (chloroplast)
   Genes: LOC125194414 or LOC125202787 or lcl_NC_062965.1_prot_XP_047957205.1_786 or lcl_NC_062970.1_prot_XP_047948567.1_5518
   Note: Imported from aragem model, gpr from Uniprot

Pinene, camphor and geraniol degradation
1. 3-isopropylbut-3-enoyl-CoA thioesterase, EC 3.1.2.-
   H2O, water + 3-Isopropylbut-3-enoyl-CoA → CoA + 4 H+, proton + 3-Isopropyl-3-butenoic acid  (chloroplast)
   Genes: lcl_NC_062965.1_prot_XP_047954250.1_5335
   Note: Imported from aragem model, gpr from Uniprot
2. 5-exo-hydroxycamphor:NAD+ oxidoreductase, EC 1.1.1.327
   NAD+ + (+)-exo-5-Hydroxycamphor → NADH + H+, proton + (+)-Bornane-2,5-dione  (chloroplast)
   Genes: lcl_NC_062966.1_prot_XP_047958713.1_2027 or lcl_NC_062966.1_prot_XP_047960775.1_4571 or lcl_NC_062966.1_prot_XP_047960776.1_4572 or lcl_NC_062967.1_prot_XP_047964327.1_5858
   Note: Evidence and GPR from Uniprot or BRENDA

Carotenoid biosynthesis
1. 7,9,7',9'-tetracis-lycopene cis-trans-isomerase, EC 5.2.1.13
   7,9,7',9'-tetracis-Lycopene → Lycopene  (chloroplast)
   Genes: lcl_NC_062967.1_prot_XP_047967550.1_4891
   Note: Imported from aragem model, gpr from Uniprot

MetaCyc:trans-lycopene biosynthesis II (oxygenic phototrophs and green sulfur bacteria)
1. 7,9,7',9'-tetracis-lycopene cis-trans-isomerase, EC 5.2.1.13
   7,9,7',9'-tetracis-Lycopene → Lycopene  (chloroplast)
   Genes: lcl_NC_062967.1_prot_XP_047967550.1_4891
   Note: Imported from aragem model, gpr from Uniprot
2. 9,15,9'-tricis-zeta-carotene cis-trans-isomerase, EC 5.2.1.12
   9,15,9'-tricis-zeta-Carotene ⇌ 9,9'-dicis-zeta-Carotene  (chloroplast)
   Genes: LOC125223593

alpha-Linolenic acid metabolism
1. rxn07649, EC 3.1.1.4
   H2O, water + Phosphatidylcholine → (9Z,12Z,15Z)-Octadecatrienoic acid + 1-Acyl-sn-glycero-3-phosphocholine  (chloroplast)
   Genes: LOC125221939
   Note: Evidence and GPR from Uniprot or BRENDA
2. rxn07654, EC 1.13.11.12
   O2, oxygen + (9Z,12Z,15Z)-Octadecatrienoic acid → 9(S)-HPOT  (chloroplast)
   Genes: LOC125207176
   Note: Imported from aragem model, gpr from Uniprot

MetaCyc:D-sorbitol degradation I
1. ATP:D-fructose 6-phosphotransferase, EC 2.7.1.1, 2.7.1.4
   Adenosine 5-triphosphate + H+, proton + beta-D-Fructose ⇌ Adenosine 5-diphosphate + D-Fructose 6-phosphate  (chloroplast)
   Genes: LOC125202517 or lcl_NC_062965.1_prot_XP_047956879.1_1996

MetaCyc:nonaprenyl diphosphate biosynthesis II
1. geranylgeranyl-diphosphate:isopentenyl-diphosphate transtransferase (adding 5 isopentenyl units; 2.5.1.85
   3 H+, proton + 5 [PR0101] Isopentenyl_diphosphate + Geranylgeranyl_diphosphate → 5 Diphosphate, Pyrophosphate + all-trans-Nonaprenyl diphosphate  (chloroplast)

MetaCyc:salicylate biosynthesis I
1. chorismate hydroxymutase, EC 5.4.4.2
   2 H+, proton + Chorismate ⇌ Isochorismate  (chloroplast)

MetaCyc:salicylate biosynthesis II
1. chorismate hydroxymutase, EC 5.4.4.2
   2 H+, proton + Chorismate ⇌ Isochorismate  (chloroplast)

Salicylic acid biosynthesis
1. chorismate hydroxymutase, EC 5.4.4.2
   2 H+, proton + Chorismate ⇌ Isochorismate  (chloroplast)
2. Isochorismate transporter, precursor for SA production
   Isochorismate [chloroplast] → Isochorismate [cytosol]

MetaCyc:pyrimidine nucleobases salvage I
1. UMP:diphosphate phospho-alpha-D-ribosyltransferase, EC 2.4.2.9
   Diphosphate, Pyrophosphate + Uridine 5-phosphate ⇌ Uracil + 5-Phosphoribosyl 1-pyrophosphate  (chloroplast)
   Genes: LOC125218938 or lcl_NC_062968.1_prot_XP_047976705.1_5492

MetaCyc:4-amino-2-methyl-5-diphosphomethylpyrimidine biosynthesis I
1. 5-amino-1-(5-phospho-D-ribosyl)imidazole formate-lyase (decarboxylating, 4-amino-2-methyl-5-phosphomethylpyrimidine-forming), EC 4.1.99.17
   S-Adenosylmethionine + 5-Aminoimidazole ribonucleotide ⇌ Formate + L-Methionine + H+, proton + 5'-Deoxyadenosine + 4-Amino-2-methyl-5-(phosphooxymethyl)pyrimidine + CO  (chloroplast)
   Genes: LOC125188580 or LOC125202418 or lcl_NC_062965.1_prot_XP_047956772.1_4071 or lcl_NC_062969.1_prot_XP_047941472.1_3483 or lcl_NC_062969.1_prot_XP_047941473.1_3484 or lcl_NC_062969.1_prot_XP_047941474.1_3485

MetaCyc:L-glutamate degradation I
1. L-glutamate:NAD+ oxidoreductase (deaminating), EC 1.4.1.14, 1.4.1.2, 1.4.1.3
   H2O, water + NAD+ + Glutamate ⇌ NADH + Ammonia + alpha-Ketoglutarate, 2-Oxoglutarate + H+, proton  (chloroplast)
   Genes: lcl_NC_062967.1_prot_XP_047969628.1_6877 or lcl_NC_062967.1_prot_XP_047969897.1_1258 or lcl_NC_062967.1_prot_XP_047969898.1_1259 or lcl_NC_062967.1_prot_XP_047969899.1_1260 or lcl_NC_062967.1_prot_XP_047969900.1_1261
   Note: Imported from aragem model, gpr from Uniprot

MetaCyc:phytochromobilin biosynthesis
1. protoheme,reduced ferredoxin:oxygen oxidoreductase (alpha-methene-oxidizing, hydroxylating), EC 1.14.15.20
   3 O2, oxygen + 8 H+, proton + 6 Reduced ferredoxin + Heme → 3 H2O, water + 6 Oxidized ferredoxin + Fe2+ + CO + Biliverdin  (chloroplast)
   Genes: lcl_NC_062966.1_prot_XP_047958666.1_4647 or lcl_NC_062966.1_prot_XP_047958667.1_4646
   Note: Imported from aragem model, gpr from Uniprot

MetaCyc:vitamin E biosynthesis (tocotrienols)
1. S-adenosyl-L-methionine:6-geranylgeranyl-2-methylbenzene-1,4-diol C3-methyltransferase, EC 2.1.1.295
   S-Adenosylmethionine + 6-Geranylgeranyl-2-methylbenzene-1,4-diol ⇌ Adenosylhomocysteine + H+, proton + 6-Geranylgeranyl-2,3-dimethylbenzene-1,4-diol  (chloroplast)
   Genes: LOC125223361

Diterpenoid biosynthesis
1. ent-copalyl-diphosphate diphosphate-lyase, EC 4.2.3.19
   ent-Copalyl diphosphate → Diphosphate, Pyrophosphate + 3 H+, proton + ent-Kaurene  (chloroplast)
   Genes: LOC125207091
   Note: Imported from aragem model, gpr from Uniprot
2. ent-copalyl-diphosphate lyase, EC 5.5.1.13
   3 H+, proton + Geranylgeranyl_diphosphate → ent-Copalyl diphosphate  (chloroplast)
   Genes: LOC125200575
   Note: Imported from aragem model, gpr from Uniprot

MetaCyc:ent-kaurene biosynthesis I
1. ent-copalyl-diphosphate diphosphate-lyase, EC 4.2.3.19
   ent-Copalyl diphosphate → Diphosphate, Pyrophosphate + 3 H+, proton + ent-Kaurene  (chloroplast)
   Genes: LOC125207091
   Note: Imported from aragem model, gpr from Uniprot
2. ent-copalyl-diphosphate lyase, EC 5.5.1.13
   3 H+, proton + Geranylgeranyl_diphosphate → ent-Copalyl diphosphate  (chloroplast)
   Genes: LOC125200575
   Note: Imported from aragem model, gpr from Uniprot

Monoterpenoid biosynthesis
1. geranyl-diphosphate diphosphate-lyase [(3S)-linalool-forming], EC 4.2.3.25
   H2O, water + Geranyl_diphosphate → Diphosphate, Pyrophosphate + (+)-Linalool  (chloroplast)
   Genes: LOC125216669
   Note: Evidence and GPR from Uniprot or BRENDA

Linoleic acid metabolism
1. phosphatidylcholine 2-acylhydrolase, EC 3.1.1.4
   H2O, water + Phosphatidylcholine → Linoleate + 1-Acyl-sn-glycero-3-phosphocholine  (chloroplast)
   Genes: LOC125221939
   Note: Evidence and GPR from Uniprot or BRENDA

MetaCyc:phytosterol biosynthesis (plants)
1. S-adenosyl-L-methionine:24-methylenelophenol C-methyltransferase, EC 2.1.1.143
   S-Adenosylmethionine + 24-Methylenelophenol → Adenosylhomocysteine + H+, proton + 24-Ethylidenelophenol  (chloroplast)
   Genes: lcl_NC_062969.1_prot_XP_047941495.1_1955
   Note: Evidence and GPR from Uniprot or BRENDA

Benzoate degradation
1. acetyl-CoA:acetyl-CoA C-acetyltransferase, EC 2.3.1.16, 2.3.1.9
   2 [FA0705] CoA 2:0 [Acetyl coenzyme A] + 4 H+, proton ⇌ CoA + Acetoacetyl-CoA  (chloroplast)
   Genes: lcl_NC_062969.1_prot_XP_047940479.1_59 or lcl_NC_062969.1_prot_XP_047940480.1_60 or lcl_NC_062970.1_prot_XP_047950933.1_6605
   Note: Evidence and GPR from Uniprot or BRENDA

MetaCyc:UTP and CTP dephosphorylation I
1. cytidine-5'-monophosphate phosphohydrolase, EC 3.1.3.5, 3.1.3.91
   H2O, water + Cytidine 5-monophosphate → Orthophosphate + Cytidine  (chloroplast)
   Genes: lcl_NC_062970.1_prot_XP_047946022.1_867
   Note: Evidence and GPR from Uniprot or BRENDA
2. uridine 5'-monophosphate phosphohydrolase, EC 3.1.3.5
   H2O, water + Uridine 5-phosphate → Orthophosphate + Uridine  (chloroplast)
   Genes: lcl_NC_062970.1_prot_XP_047946022.1_867
   Note: Evidence and GPR from Uniprot or BRENDA

MetaCyc:L-arginine degradation I (arginase pathway)
1. L-ornithine:2-oxo-acid aminotransferase, EC 2.6.1.13
   alpha-Ketoglutarate, 2-Oxoglutarate + L-Ornithine + H+, proton ⇌ Glutamate + L-glutamic  (chloroplast)
   Note: Evidence and GPR from Uniprot or BRENDA

MetaCyc:L-ornithine biosynthesis II
1. L-ornithine:2-oxo-acid aminotransferase, EC 2.6.1.13
   alpha-Ketoglutarate, 2-Oxoglutarate + L-Ornithine + H+, proton ⇌ Glutamate + L-glutamic  (chloroplast)
   Note: Evidence and GPR from Uniprot or BRENDA

MetaCyc:guanosine nucleotides degradation I
1. guanosine 5'-monophosphate phosphohydrolase, EC 3.1.3.5
   H2O, water + GMP → Orthophosphate + 2 H+, proton + Guanosine  (chloroplast)
   Genes: lcl_NC_062970.1_prot_XP_047946022.1_867
   Note: Evidence and GPR from Uniprot or BRENDA

MetaCyc:guanosine nucleotides degradation II
1. guanosine 5'-monophosphate phosphohydrolase, EC 3.1.3.5
   H2O, water + GMP → Orthophosphate + 2 H+, proton + Guanosine  (chloroplast)
   Genes: lcl_NC_062970.1_prot_XP_047946022.1_867
   Note: Evidence and GPR from Uniprot or BRENDA

MetaCyc:phosphopantothenate biosynthesis I
1. (R)-pantoate:NADP+ 2-oxidoreductase, EC 1.1.1.169
   NADPH + H+, proton + 2-Dehydropantoate → NADP+ + (R)-Pantoate  (chloroplast)
   Genes: lcl_NC_062969.1_prot_XP_047939108.1_4881
   Note: Evidence and GPR from Uniprot or BRENDA
2. (R)-pantoate:beta-alanine ligase (AMP-forming), EC 6.3.2.1
   Adenosine 5-triphosphate + beta-Alanine + (R)-Pantoate → Diphosphate, Pyrophosphate + Adenosine 5-monophosphate + H+, proton + Pantothenate  (chloroplast)
   Genes: Potri.002G240800
   Note: Evidence and GPR from Uniprot or BRENDA

MetaCyc:salidroside biosynthesis
1. 4-hydroxyphenylethanol:NAD+ oxidoreductase, EC 1.1.1.90
   NADH + H+, proton + 4-Hydroxyphenylacetaldehyde → NAD+ + 4-Hydroxyphenylethanol  (chloroplast)
   Genes: lcl_NC_062966.1_prot_XP_047958713.1_2027 or lcl_NC_062966.1_prot_XP_047960775.1_4571 or lcl_NC_062966.1_prot_XP_047960776.1_4572 or lcl_NC_062967.1_prot_XP_047964327.1_5858
   Note: Evidence and GPR from Uniprot or BRENDA

MetaCyc:hexaprenyl diphosphate biosynthesis
1. (2E,6E)-farnesyl-diphosphate:isopentenyl-diphosphate farnesyltranstransferase (adding 3 isopentenyl units), EC 2.5.1.83
   3 H+, proton + 3 [PR0101] Isopentenyl_diphosphate + [PR010301] trans_trans-Farnesyl_diphosphate → 3 Diphosphate, Pyrophosphate + all-trans-Hexaprenyl diphosphate  (chloroplast)
   Genes: lcl_NC_062967.1_prot_XP_047972760.1_3712 or lcl_NC_062970.1_prot_XP_047951164.1_3122
   Note: Evidence and GPR from Uniprot or BRENDA